168.12 (emmamglass/Bacterial_Pathogens_GENRE_Database): Limonene and pinene degradation
Organism: Treponema pallidum subsp. pertenue
4 reactions and 1 gene.
The model file names no subsystems; reactions are grouped by the subsystem or pathway that their identifiers have in BiGG, VMH, KEGG or MetaCyc, so a group may be only a fragment of its pathway.
Gene identifiers with a prefix, such as tpw:TPANIC_0935, appear to be sequence matches in KEGG and can belong to other species.

1. 4-isopropenyl-7-methyloxepan-2-one lactonohydrolase (rxn14136_c), EC 3.1.1.83
   (4S,7R)-4-Isopropenyl-7-methyl-2-oxo-oxepanone + H2O => (3S)-6-Hydroxy-3-isopropenyl-heptanoate + H+  (cytosol)
   Genes: tpw:TPANIC_0935

2. Monoterpene Epsilon-Lactone Hydrolase (rxn04259_c), EC 3.1.1.83
   (3S,6S)-6-Isopropenyl-3-methyl-2-oxo-oxepanone => (5S)-6-Hydroxy-5-isopropenyl-2-methylhexanoate  (cytosol)
   Genes: tpw:TPANIC_0935

3. Monoterpene Epsilon-Lactone Hydrolase (rxn04256_c), EC 3.1.1.83
   (4R,7R)-4-Isopropenyl-7-methyl-2-oxo-oxepanone => (3R)-6-Hydroxy-3-isopropenyl-heptanoate  (cytosol)
   Genes: tpw:TPANIC_0935

4. Isopropenylmethyloxepan-2-One Lactonohydrolase (rxn04257_c), EC 3.1.1.83
   (3S,6R)-6-Isopropenyl-3-methyl-2-oxo-oxepanone => (5R)-6-Hydroxy-5-isopropenyl-2-methylhexanoate  (cytosol)
   Genes: tpw:TPANIC_0935